Sphingolipid metabolism in an organism or community that the file does not name
Subsystem of GintestinalisAssemblageEP15 (maureencarey/paradigm), a genome-scale metabolic model of an organism or community that the file does not name. It holds 3 reactions and 3 genes.
The model file names no subsystems; reactions are grouped by the subsystem or pathway that their identifiers have in BiGG, VMH, KEGG or MetaCyc, so a group may be only a fragment of its pathway.

reaction | equation | compartment | EC | gene rule | PMID
SERPT: Serine C palmitoyltransferase | H+ + Palmitoyl-CoA (n-C16:0CoA) + L-Serine → 3 Dehydrosphinganine + CO2 + CoA | cytosol | 2.3.1.50 | (GLP15_1863-t26_1-p1 and GLP15_2116-t26_1-p1) or GLP15_1863-t26_1-p1 | -
CERS324: Ceramide 3 synthase  24C | Ceramide 2 Phytosphingosinen C240 + H+ + NADPH + O2 → Ceramide 3 Phytosphingosinen C240OH + H2O + NADP+ | cytosol | - | GLP15_3250-t26_1-p1 | -
CERS326: Ceramide 3 synthase  26C | Ceramide 2 Phytosphingosinen C260 + H+ + NADPH + O2 → Ceramide 3 Phytosphingosinen C260OH + H2O + NADP+ | cytosol | - | GLP15_3250-t26_1-p1 | -